model_Lplantarum_sampler (BioSystemsUM/merlinv4_paper): Primary bile acid biosynthesis
Organism: Lactiplantibacillus plantarum WCFS1
4 reactions and 3 genes.

- H2O + Taurocholate ⇌ Cholic acid + Taurine in the inside. Taurocholate + H2O <=> Cholic acid + Taurine (EC 3.5.1.24), encoded by lp_0067 or lp_3536 or lp_3362.
- H2O + Taurochenodeoxycholate ⇌ Taurine + Chenodeoxycholate in the inside. Taurochenodeoxycholate + H2O <=> Chenodeoxycholate + Taurine (EC 3.5.1.74, 3.5.1.24), encoded by lp_3362 or lp_0067 or lp_3536.
- H2O + Glycochenodeoxycholate ⇌ Glycine + Chenodeoxycholate in the inside. Glycochenodeoxycholate + H2O <=> Chenodeoxycholate + Glycine (EC 3.5.1.24), encoded by lp_3536 or lp_0067 or lp_3362.
- H2O + Glycocholate ⇌ Glycine + Cholic acid in the inside. Glycocholate + H2O <=> Cholic acid + Glycine (EC 3.5.1.24), encoded by lp_3362 or lp_0067 or lp_3536.

Genes: lp_0067, lp_3536, lp_3362